One subsystem of Path2Models BMID000000142756, a genome-scale metabolic model of Streptococcus suis D9: 6 reactions and 10 genes.
The model assigns no subsystems; reactions are grouped by the KEGG pathway of their KEGG reaction, so a group may be only a fragment of its pathway. Arrows are two-way because the pipeline did not curate directions.

reaction | equation | compartment | EC | gene rule | PMID
L-ribulose-5-phosphate 4-epimerase | D-xylulose 5-phosphate(2-) <=> L-ribulose 5-phosphate(2-) | intracellular | 5.1.3.4 | SSUD9_2076 | -
L-ribulose-5-phosphate 3-epimerase | L-xylulose 5-phosphate(2-) <=> L-ribulose 5-phosphate(2-) | intracellular | 5.-.-.-, 5.1.3.1, 5.1.3.22 | SSUD9_2077 | -
UDP-glucose:NAD+ 6-oxidoreductase | H2O + UDP-D-glucose(2-) + 2 NAD(+) <=> 3 H(+) + 2 NADH(2-) + UDP-alpha-D-glucuronate(3-) | intracellular | 1.1.1.22 | SSUD9_0753 | -
R07671 | ascorbate + Protein N(pi)-phospho-L-histidine <=> Protein histidine + L-ascorbate-6-phosphate | intracellular | 2.7.1.69 | SSUD9_0190 or SSUD9_0191 or SSUD9_2079 or SSUD9_2080 or SSUD9_2081 | -
R07677 | H2O + L-ascorbate-6-phosphate <=> H(+) + 3-dehydro-L-gulonate 6-phosphate | intracellular | 3.1.1.- | SSUD9_2073 | -
3-dehydro-L-gulonate-6-phosphate carboxy-lyase | H(+) + 3-dehydro-L-gulonate 6-phosphate <=> L-xylulose 5-phosphate(2-) + CO(2) | intracellular | 4.1.1.85 | SSUD9_2078 | -

Subsystem: Ascorbate and aldarate metabolism